One subsystem of Model Exported from COBRA Toolbox (emilpaulitz/PCM), a genome-scale metabolic model of an organism or community that the file does not name: 3 reactions.

- H2O, water + Succinate semialdehyde + NAD+ -> NADH + Succinate + H+, proton in the chloroplast. succinate-semialdehyde:NAD+ oxidoreductase, no gene assigned. Evidence and GPR from Uniprot or BRENDA
- alpha-Ketoglutarate, 2-Oxoglutarate + H+, proton + 4-Aminobutanoate -> Glutamate + Succinate semialdehyde in the chloroplast. 4-aminobutanoate:2-oxoglutarate aminotransferase, no gene assigned. Evidence and GPR from Uniprot or BRENDA
- Glutamate + Succinate semialdehyde -> alpha-Ketoglutarate, 2-Oxoglutarate + H+, proton + 4-Aminobutanoate in the chloroplast. 4-aminobutanoate:2-oxoglutarate aminotransferase (reversible), no gene assigned. Evidence and GPR from Uniprot or BRENDA

Subsystem: MetaCyc:4-aminobutanoate degradation I